blankName (saracardoso/Metabolic_Models), a genome-scale metabolic model of Homo sapiens: subsystems with one or two reactions

Fatty acid desaturation (odd-chain)
1. MAR02288, EC 1.14.19.1
   H+ + heptadecanoyl-CoA + NADPH + O2 => (10Z)-heptadecenoyl-CoA + 2 H2O + NADP+  (cytosol)
   Genes: SCD or SCD5
2. MAR02289, EC 1.14.19.1
   H+ + heptadecanoyl-CoA + NADPH + O2 => 9-heptadecenoyl-CoA + 2 H2O + NADP+  (cytosol)
   Genes: SCD or SCD5

Lipoic acid metabolism
1. MAR06397, EC 1.8.1.4
   H+ + lipoic acid + NADH <=> dihydrolipoate + NAD+  (cytosol)
   Genes: DLD

Beta oxidation of odd-chain fatty acids (peroxisomal)
1. MAR03056
   10 CoA + 10 H2O + 10 NAD+ + 10 O2 + tricosanoyl-CoA => 10 acetyl-CoA + 10 H+ + 10 H2O2 + 10 NADH + propanoyl-CoA  (peroxisome)
   Evidence: PMID 16756494

Urea cycle
1. Carbon-Dioxide:Ammonia Ligase (ADP-Forming, Carbamate-Phosphorylating), EC 6.3.4.16
   2 ATP + CO2 + H2O + NH4+ => 2 ADP + carbamoyl-phosphate + 3 H+ + Pi  (mitochondria)
   Genes: CPS1
   Evidence: PMID 15897806, 175068, 2893372, 3886433, 4347313, 7248316 Closed in the default model.
2. RE0691C
   4-aminobutanal <=> 1-pyrroline + H2O  (cytosol)
   Evidence: PMID 10047787, 7040832

Vitamin C metabolism
1. RE2898C, EC 1.1.1.188
   monodehydroascorbate => dehydroascorbic acid + H+  (cytosol)
   Evidence: PMID 11160563

Vitamin B2 metabolism
1. FAD Diphosphatase
   FAD + H2O => AMP + 2 H+ + FMN  (extracellular)
   Genes: ENPP1

CoA catabolism
1. Lysosomal Acid Phosphorylase (CoA)
   H2O + CoA => Pi + dephospho-CoA  (extracellular) Closed in the default model.

Hippurate metabolism
1. Benzoyl Coenzyme A Formation
   ATP + CoA + benzoate => AMP + PPi + Benzoyl Coenzyme A  (mitochondria)
   Evidence: PMID 20849615, 23342949 Closed in the default model.
2. Hippurate (Benzoylglycinate) Formation
   glycine + Benzoyl Coenzyme A => CoA + H+ + hippurate  (mitochondria)
   Evidence: PMID 20849615, 23342949 Closed in the default model.